One subsystem of GCA_000165735.1 (dienerlab/2026_strain_course), a genome-scale metabolic model of an organism or community that the file does not name: 8 reactions and 4 genes.

1. ATP:(d)GMP phosphotransferase, EC 2.7.4.8
   H+ + ATP + dGMP <-> ADP + dGDP  (cytosol)
   Genes: GL538208_1_580
   KEGG R02090; MetaNetX MNXR97320

2. 5,10-Methylenetetrahydrofolate:dUMP C-methyltransferase, EC 2.1.1.45
   5-10-Methylenetetrahydrofolate + dUMP -> dTMP + Dihydrofolate  (cytosol)
   Genes: GL538181_1_66
   KEGG R02101; MetaNetX MNXR104889

3. TMDSf, EC 2.1.1.45
   5-10-Methylenetetrahydrofolate + dUMP + FMNH2 <-> H+ + FMN + Tetrahydrofolate + dTMP  (cytosol)
   Genes: GL538181_1_66

4. ATP:deoxynucleoside-phosphate phosphotransferase, EC 2.7.4.25, 2.7.4.14, 2.7.4.13
   ATP + Deoxynucleoside phosphate <-> ADP + Deoxynucleoside diphosphate  (cytosol)
   Genes: GL538208_1_810

5. Anaerobic Adenosine desoxribonucleotide-triphosphate reductase, EC 1.1.98.6
   H+ + ATP + Formate -> H2O + CO2 + dATP  (cytosol)
   Genes: GL538187_1_7

6. Anaerobic Cytosine desoxribonucleotide-triphosphate reductase, EC 1.1.98.6
   H+ + Formate + CTP -> H2O + CO2 + dCTP  (cytosol)
   Genes: GL538187_1_7

7. Anaerobic Guanine desoxribonucleotide-triphosphate reductase, EC 1.1.98.6
   H+ + GTP + Formate -> H2O + CO2 + dGTP  (cytosol)
   Genes: GL538187_1_7

8. Anaerobic Uridine desoxribonucleotide-triphosphate reductase, EC 1.1.98.6
   H+ + UTP + Formate -> H2O + CO2 + dUTP  (cytosol)
   Genes: GL538187_1_7

Genes: GL538208_1_580, GL538181_1_66, GL538208_1_810, GL538187_1_7

Subsystem: pyrimidine deoxyribonucleotides de novo biosynthesis II